AGORA2 Cutibacterium acnes HL059PA1: Fructose and mannose metabolism
Organism: Cutibacterium acnes HL059PA1
19 reactions and 50 genes.

1. ATP:D-allose 6-phosphotransferase
   D-Allose + ATP <-> ADP + D-Allose 6-phosphate + H+  (cytosol)
   Genes: WP_002520522.1

2. D-Fructose 2-phosphate phosphatase
   beta-D-Fructose 2-phosphate + H2O <-> D-Fructose + H+ + phosphate  (cytosol)
   Genes: WP_032500099.1

3. Hexokinase (D-Fructose:ATP), EC 2.7.1.1, 2.7.1.4
   ATP + D-Fructose -> ADP + D-Fructose 6-phosphate + H+  (cytosol)

4. ADP:D-fructose-6-phosphate 1-phosphotransferase
   ADP + D-Fructose 6-phosphate <-> AMP + D-Fructose 1,6-bisphosphate + H+  (cytosol)
   Genes: HMPREF9589_RS04205 or WP_002524936.1 or WP_002515739.1 or HMPREF9589_RS07035

5. Mannose-6-Phosphate Isomerase, EC 5.3.1.8
   D-Mannose 6-phosphate <-> D-Fructose 6-phosphate  (cytosol)
   Genes: (HMPREF9589_RS10285 or HMPREF9589_RS02195 or HMPREF9589_RS04250) or (WP_002515893.1 or WP_002520050.1)

6. Ketohexokinase, EC 2.7.1.3
   ATP + D-Fructose -> ADP + D-Fructose 1-phosphate + H+  (cytosol)
   Genes: HMPREF9589_RS08260

7. D-Fructose 1-Phosphate D-Glyceraldehyde-3-Phosphate-Lyase, EC 4.1.2.13
   D-Fructose 1-phosphate <-> Dihydroxyacetone phosphate + D-Glyceraldehyde  (cytosol)
   Genes: HMPREF9589_RS10030

8. Triokinase, EC 2.7.1.28
   ATP + D-Glyceraldehyde -> ADP + Glyceraldehyde 3-phosphate + H+  (cytosol)
   Genes: HMPREF9589_RS05350 or HMPREF9589_RS05360 or HMPREF9589_RS03450 or HMPREF9589_RS04085 or HMPREF9589_RS12645 or HMPREF9589_RS00425 or HMPREF9589_RS12160 or HMPREF9589_RS07145 or HMPREF9589_RS10785 or HMPREF9589_RS12545 or HMPREF9589_RS04550 or HMPREF9589_RS05300 or HMPREF9589_RS05650 or HMPREF9589_RS06440 or HMPREF9589_RS06480 or HMPREF9589_RS07455 or HMPREF9589_RS03135 or WP_073842130.1 or HMPREF9589_RS0111265 or HMPREF9589_RS12340

9. xylose isomerase, EC 5.3.1.5
   D-glucose <-> D-Fructose  (cytosol)
   Genes: HMPREF9589_RS10545 or WP_002524466.1

10. ATP:erythritol 4-phosphotransferase
   ATP + Erythritol <-> ADP + D-Erythritol 4-phosphate  (cytosol)
   Genes: HMPREF9589_RS04525 or WP_002524547.1

11. Fructose-2, 6-Bisphosphate 2-Phosphatase, EC 3.1.3.46
   beta-D-fructofuranose 2,6-bisphosphate(4-) + H2O -> D-Fructose 6-phosphate + phosphate  (cytosol)
   Genes: HMPREF9589_RS10360 or HMPREF9589_RS10355

12. L-fucose isomerase, EC 5.3.1.25
   L-fucose <-> L-fuculose  (cytosol)
   Genes: HMPREF9589_RS01000 or HMPREF9589_RS01005

13. Fucokinase, EC 2.7.1.52
   ATP + L-fucose -> ADP + L-Fucose 1-phosphate + H+  (cytosol)
   Genes: HMPREF9589_RS03570 or WP_002550552.1

14. mannose-1-phosphate guanylyltransferase, EC 2.7.7.13
   GTP + H+ + D-Mannose 1-phosphate -> GDP-alpha-D-mannose(2-) + Diphosphate  (cytosol)
   Genes: (WP_002524863.1 or HMPREF9589_RS00155) or (WP_002524863.1 or HMPREF9589_RS00155)

15. mannitol:NAD+ 1-oxidoreductase
   D-Mannitol + NAD+ <-> H+ + D-Mannose + NADH  (cytosol)
   Genes: WP_002525553.1

16. Hexokinase (D-Mannose:ATP), EC 2.7.1.1, 2.7.1.7
   ATP + D-Mannose -> ADP + H+ + D-Mannose 6-phosphate  (cytosol)

17. Phosphomannomutase, EC 5.4.2.8
   D-Mannose 1-phosphate <-> D-Mannose 6-phosphate  (cytosol)
   Genes: WP_002516528.1

18. D-Sorbitol Dehydrogenase (D-Fructose Producing), EC 1.1.1.14, 1.1.1.15
   NAD+ + D-glucitol -> D-Fructose + H+ + NADH  (cytosol)
   Genes: HMPREF9589_RS05585

19. salicylaldehyde:NAD+ oxidoreductase
   H2O + NAD+ + Salicylaldehyde <-> 2 H+ + NADH + Salicylic acid, o-Hydroxybenzoic acid  (cytosol)
   Genes: HMPREF9589_RS02790 or WP_002517116.1